Cardiolipin Biosynthesis CL(i-15:0/i-17:0/20:0/23:0) (PW550086)

Organism: Mus musculus
Category: Metabolic
Propagated by homology from PW477840

Summary:
Cardiolipin (CL) is an important component of the inner mitochondrial membrane where it constitutes about 20% of the total lipid composition. It is essential for the optimal function of numerous enzymes that are involved in mitochondrial energy metabolism (Wikipedia). Cardiolipin biosynthesis occurs mainly in the mitochondria, but there also exists an alternative synthesis route for CDP-diacylglycerol that takes place in the endoplasmic reticulum. This second route may supplement this pathway. All membrane-localized enzymes are coloured dark green in the image. First, dihydroxyacetone phosphate (or glycerone phosphate) from glycolysis is used by the cytosolic enzyme glycerol-3-phosphate dehydrogenase [NAD(+)] to synthesize sn-glycerol 3-phosphate. Second, the mitochondrial outer membrane enzyme glycerol-3-phosphate acyltransferase esterifies an acyl-group to the sn-1 position of sn-glycerol 3-phosphate to form 1-acyl-sn-glycerol 3-phosphate (lysophosphatidic acid or LPA). Third, the enzyme 1-acyl-sn-glycerol-3-phosphate acyltransferase converts LPA into phosphatidic acid (PA or 1,2-diacyl-sn-glycerol 3-phosphate) by esterifying an acyl-group to the sn-2 position of the glycerol backbone. PA is then transferred to the inner mitochondrial membrane to continue cardiolipin synthesis. Fourth, magnesium-dependent phosphatidate cytidylyltransferase catalyzes the conversion of PA into CDP-diacylglycerol. Fifth, CDP-diacylglycerol--glycerol-3-phosphate 3-phosphatidyltransferase synthesizes phosphatidylglycerophosphate (PGP). Sixth, phosphatidylglycerophosphatase and protein-tyrosine phosphatase dephosphorylates PGP to form phosphatidylglycerol (PG). Last, cardiolipin synthase catalyzes the synthesis of cardiolipin by transferring a phosphatidyl group from a second CDP-diacylglycerol to PG. It requires a divalent metal cation cofactor.

Proteins:
Glycerol-3-phosphate dehydrogenase [NAD(+)], cytoplasmic (Gpd1, P13707); Glycerol-3-phosphate dehydrogenase [NAD(+)], cytoplasmic (Gpd1, Q5DTS5); 1-Acyl-sn-glycerol-3-phosphate acyltransferase epsilon (Agpat5, Q9D1E8); 1-acyl-sn-glycerol-3-phosphate acyltransferase epsilon (Agpat5, Q8CGN6); Phosphatidate cytidylyltransferase 2 (Cds2, Q99L43); Phosphatidate cytidylyltransferase 2 (Cds2, Q6NSU1); CDP-diacylglycerol--glycerol-3-phosphate 3-phosphatidyltransferase, mitochondrial (Pgs1, Q8BHF7); CDP-diacylglycerol--glycerol-3-phosphate 3-phosphatidyltransferase, mitochondrial (Pgs1, Q8R4R7); Phosphatidylglycerophosphatase and protein-tyrosine phosphatase 1 (Ptpmt1, Q66GT5); Phosphatidylglycerophosphatase and protein-tyrosine phosphatase 1 (Ptpmt1, Q9D622); Glycerol-3-phosphate acyltransferase; Cardiolipin synthase

Genes in the diagram:
Gpam, Crls1

Metabolites:
CDP-DG(i-15:0/i-17:0); Coenzyme A; Cytidine monophosphate; Cytidine triphosphate; Dihydroxyacetone phosphate; Glycerol 3-phosphate; Hydrogen Ion; Isoheptadecanoyl-CoA; Isopentadecanoyl-CoA; LysoPA(i-15:0/0:0); NAD; NADH; PA(i-15:0/i-17:0); PG(16:0/16:0); Phosphate; Pyrophosphate; Water

Reactions among these elements:
1. Dihydroxyacetone phosphate + NADH => Glycerol 3-phosphate + NAD; enzyme: Glycerol-3-phosphate dehydrogenase [NAD(+)], cytoplasmic (Gpd1)
2. Isopentadecanoyl-CoA + Glycerol 3-phosphate => Coenzyme A + LysoPA(i-15:0/0:0); enzyme: Glycerol-3-phosphate acyltransferase